SRR9220767.asm1 (Gibbons-Lab/2021_microbiome_course_data): Pyrimidine catabolism
Organism: an organism or community that the file does not name
3 reactions and 2 genes.
The model file names no subsystems; reactions are grouped by the subsystem or pathway that their identifiers have in BiGG, VMH, KEGG or MetaCyc, so a group may be only a fragment of its pathway.

1. Dihydropyrimidinase (5,6-dihydrouracil) (DHPM1), EC 3.5.2.2
   5,6-dihydrouracil + H2O => N-Carbamoyl-beta-alanine + H+  (cytosol)
   Genes: k141_15_86

2. B-ureidopropionase (UPPN), EC 3.5.1.6
   N-Carbamoyl-beta-alanine + H2O + 2 H+ => Beta-Alanine + CO2 + Ammonium  (cytosol)

3. Dihydrouracil dehydrogenase (NADP) (DURAD), EC 1.3.1.2
   5,6-dihydrouracil + NADP+ <=> H+ + NADPH + Uracil  (cytosol)
   Genes: k141_15_90

Genes: k141_15_86, k141_15_90